Transport, Outer Membrane Porin in Thiobacillus denitrificans DSM 12475
Subsystem of EMBL GEMs Thiobacillus denitrificans DSM 12475, a genome-scale metabolic model of Thiobacillus denitrificans DSM 12475. It holds 63 reactions and 4 genes.
The model file names no subsystems; reactions are grouped by the subsystem or pathway that their identifiers have in BiGG, VMH, KEGG or MetaCyc, so a group may be only a fragment of its pathway.

1. D Glycerate 2 phosphate transport via diffusion extracellular to periplasm (2PGtex)
   D-Glycerate 2-phosphate [extracellular space] <-> D-Glycerate 2-phosphate [periplasm]
   Genes: WP_018077965.1

2. 3 Phospho D glycerate transport via diffusion extracellular to periplasm (3PGtex)
   3-Phospho-D-glycerate [extracellular space] <-> 3-Phospho-D-glycerate [periplasm]
   Genes: WP_018077965.1

3. Cisaconitat transport via diffusion extracellular to periplasm (ACONCtex)
   Cis-Aconitate [extracellular space] <-> Cis-Aconitate [periplasm]
   Genes: WP_018077965.1

4. Acetate transport via diffusion (extracellular to periplasm) (ACtex)
   Acetate [extracellular space] <-> Acetate [periplasm]
   Genes: WP_018077838.1 or WP_026177592.1

5. D-alanyl-D-alanine (DalaDala) transport via diffusion (extracellular to periplasm) (ALAALAtex)
   D-Alanyl-D-alanine [extracellular space] <-> D-Alanyl-D-alanine [periplasm]

6. GlcNAc-anhMurNAc transport via diffusion (extracellular to periplasm) (ANHGMtex)
   N-Acetyl-D-glucosamine(anhydrous)N-Acetylmuramic acid [extracellular space] <-> N-Acetyl-D-glucosamine(anhydrous)N-Acetylmuramic acid [periplasm]

7. Arsenite transport via diffusion (extracellular to periplasm) (ASO3tex)
   Arsenite [extracellular space] <-> Arsenite [periplasm]

8. Butanesulfonate transport via diffusion (extracellular to periplasm) (BUTSO3tex)
   Butanesulfonate [extracellular space] <-> Butanesulfonate [periplasm]
   Genes: WP_018077838.1 or WP_026177592.1

9. Butyrate transport via diffusion (extracellular to periplasm) (BUTtex)
   Butyrate (n-C4:0) [extracellular space] <-> Butyrate (n-C4:0) [periplasm]
   Genes: WP_018077838.1 or WP_026177592.1

10. Calcium (Ca+2) transport via diffusion (extracellular to periplasm) (CA2tex), EC 3.6.3.8
   Calcium [extracellular space] <-> Calcium [periplasm]
   Genes: WP_018077838.1 or WP_026177592.1

11. Cadmium (Cd+2) transport via diffusion (extracellular to periplasm) (CD2tex)
   Cadmium [extracellular space] <-> Cadmium [periplasm]
   Genes: WP_018077838.1 or WP_026177592.1

12. Cellobiose transport transport via diffusion extracellular to periplasm (CLBtex)
   Cellobiose [extracellular space] <-> Cellobiose [periplasm]
   Genes: WP_018077965.1

13. Cellobiose transport via permease (CLBtpp)
   Cellobiose [periplasm] -> Cellobiose [cytosol]

14. Chloride (Cl-1) transport via diffusion (extracellular to periplasm) (CLtex)
   Chloride [extracellular space] <-> Chloride [periplasm]
   Genes: WP_018077838.1 or WP_026177592.1

15. CO2 transport via diffusion (extracellular to periplasm) (CO2tex)
   CO2 [extracellular space] <-> CO2 [periplasm]
   Genes: WP_018077838.1 or WP_026177592.1

16. Cobalt (Co+2) transport via diffusion (extracellular to periplasm) (COBALT2tex)
   Co2+ [extracellular space] <-> Co2+ [periplasm]
   Genes: WP_018077838.1 or WP_026177592.1

17. Copper (Cu+2) transport via diffusion (extracellular to periplasm) (CU2tex)
   Cu2+ [extracellular space] <-> Cu2+ [periplasm]
   Genes: WP_018077838.1 or WP_026177592.1

18. Copper (Cu+1) transport via diffusion (extracellular to periplasm) (CUtex)
   Cu+ [extracellular space] <-> Cu+ [periplasm]
   Genes: WP_018077838.1 or WP_026177592.1

19. D-arabinose transport via diffusion (extracellular to periplasm) (DARBtex)
   D Arabinose [extracellular space] <-> D Arabinose [periplasm]
   Genes: WP_018077965.1

20. Deoxyribose transport via diffusion extracellular to periplasm (DRIBtex)
   Deoxyribose [extracellular space] <-> Deoxyribose [periplasm]
   Genes: WP_018077965.1

21. Ethanol transport via diffusion (extracellular to periplasm) (ETOHtex)
   Ethanol [extracellular space] <-> Ethanol [periplasm]
   Genes: WP_018077838.1 or WP_026177592.1

22. Iron (II) transport via diffusion (extracellular to periplasm) (FE2tex)
   Fe2+ [extracellular space] <-> Fe2+ [periplasm]
   Genes: WP_018077838.1 or WP_026177592.1

23. Iron (III) transport via diffusion (extracellular to periplasm) (FE3tex)
   Fe3+ [extracellular space] <-> Fe3+ [periplasm]
   Genes: WP_018077838.1 or WP_026177592.1

24. Formamide transport via diffusion extracellular to periplasm (FOAMtex)
   Formamide [extracellular space] <-> Formamide [periplasm]
   Genes: WP_018077965.1

25. Formate transport via diffusion (extracellular to periplasm) (FORtex)
   Formate [extracellular space] <-> Formate [periplasm]
   Genes: WP_018077838.1 or WP_026177592.1

26. Glycero-3-phosphoethanolamine transport via diffusion (extracellular to periplasm) (G3PEtex)
   Sn-Glycero-3-phosphoethanolamine [extracellular space] <-> Sn-Glycero-3-phosphoethanolamine [periplasm]

27. D-glucuronat transport via diffusion (extracellular to periplasm) (GLCURtex)
   D-Glucuronate [extracellular space] <-> D-Glucuronate [periplasm]
   Genes: WP_018077838.1 or WP_026177592.1

28. Glycerol transport via diffusion (extracellular to periplasm) (GLYCtex)
   Glycerol [extracellular space] <-> Glycerol [periplasm]
   Genes: WP_018077838.1 or WP_026177592.1

29. Glutathione transport via diffusion (extracellular to periplasm) (GTHRDtex)
   Reduced glutathione [extracellular space] <-> Reduced glutathione [periplasm]

30. H2O transport via diffusion (extracellular to periplasm) (H2Otex)
   H2O [extracellular space] <-> H2O [periplasm]
   Genes: WP_018076420.1 or WP_018077838.1 or WP_026177592.1 (can also be spontaneous)

31. Hydrogen transport via diffusion (extracellular to periplasm) (H2tex)
   H2 [extracellular space] <-> H2 [periplasm]
   Genes: WP_018077838.1 or WP_026177592.1

32. Proton transport via diffusion (extracellular to periplasm) (Htex)
   H+ [extracellular space] <-> H+ [periplasm]
   Genes: WP_018077838.1 or WP_026177592.1

33. Hypoxanthine transport via diffusion (extracellular to periplasm) (HYXNtex)
   Hypoxanthine [extracellular space] <-> Hypoxanthine [periplasm]
   Genes: WP_018077838.1 or WP_026177592.1

34. Citrate transport via diffusion extracellular to periplasm (ICITtex)
   Isocitrate [extracellular space] <-> Isocitrate [periplasm]
   Genes: WP_018077965.1

35. L-isoleucine transport via diffusion (extracellular to periplasm) (ILEtex)
   L-Isoleucine [extracellular space] <-> L-Isoleucine [periplasm]
   Genes: WP_018077838.1 or WP_026177592.1

36. Potassium transport via diffusion (extracellular to periplasm) (Ktex)
   Potassium [extracellular space] <-> Potassium [periplasm]
   Genes: WP_018077838.1 or WP_026177592.1

37. L-leucine transport via diffusion (extracellular to periplasm) (LEUtex)
   L-Leucine [extracellular space] <-> L-Leucine [periplasm]
   Genes: WP_018077838.1 or WP_026177592.1

38. Melibiose transport via diffusion (extracellular to periplasm) (MELIBtex)
   Melibiose [extracellular space] <-> Melibiose [periplasm]

39. Methanol transport via diffusion (extracellular to periplasm) (MEOHtex)
   Methanol [extracellular space] <-> Methanol [periplasm]
   Genes: WP_018077838.1 or WP_026177592.1

40. L-methionine transport via diffusion (extracellular to periplasm) (METtex)
   L-Methionine [extracellular space] <-> L-Methionine [periplasm]

41. Magnesium (Mg+2) transport via diffusion (extracellular to periplasm) (MG2tex)
   Magnesium [extracellular space] <-> Magnesium [periplasm]
   Genes: WP_018077838.1 or WP_026177592.1

42. Manganese (Mn+2) transport via diffusion (extracellular to periplasm) (MNtex)
   Mn2+ [extracellular space] <-> Mn2+ [periplasm]
   Genes: WP_018077838.1 or WP_026177592.1

43. Molybdate transport via diffusion (extracellular to periplasm) (MOBDtex)
   Molybdate [extracellular space] <-> Molybdate [periplasm]
   Genes: WP_018077838.1 or WP_026177592.1

44. Methanesulfonate transport via diffusion (extracellular to periplasm) (MSO3tex)
   Methanesulfonate [extracellular space] <-> Methanesulfonate [periplasm]
   Genes: WP_018077838.1 or WP_026177592.1

45. Sodium transport via diffusion (extracellular to periplasm) (NAtex)
   Sodium [extracellular space] <-> Sodium [periplasm]
   Genes: WP_018077838.1 or WP_026177592.1

46. Ammonia transport via diffusion (extracellular to periplasm) (NH4tex)
   Ammonium [extracellular space] <-> Ammonium [periplasm]
   Genes: WP_018077838.1 or WP_026177592.1 (can also be spontaneous)

47. Nickel transport via diffusion (extracellular to periplasm) (NI2tex)
   Nickel [extracellular space] <-> Nickel [periplasm]
   Genes: WP_018077838.1 or WP_026177592.1

48. Nitrite transport via diffusion (extracellular to periplasm) (NO2tex)
   Nitrite [extracellular space] <-> Nitrite [periplasm]
   Genes: WP_018077838.1 or WP_026177592.1

49. Nitrate transport via diffusion (extracellular to periplasm) (NO3tex)
   Nitrate [extracellular space] <-> Nitrate [periplasm]
   Genes: WP_018077838.1 or WP_026177592.1

50. Nitric oxide transport via diffusion (extracellular to periplasm) (NOtex)
   Nitric oxide [extracellular space] <-> Nitric oxide [periplasm]

51. Oxaloacetate transport via diffusion extracellular to periplasm (OAAtex), EC 5.3.2.2
   Oxaloacetate [extracellular space] <-> Oxaloacetate [periplasm]
   Genes: WP_018077965.1

52. Phosphate transport via diffusion (extracellular to periplasm) (PItex)
   Phosphate [extracellular space] <-> Phosphate [periplasm]
   Genes: WP_018077838.1 or WP_026177592.1

53. Propionate transport via diffusion (PPAtex)
   Propionate (n-C3:0) [extracellular space] <-> Propionate (n-C3:0) [periplasm]
   Genes: WP_018077838.1 or WP_026177592.1

54. L-Prolinylglycine transport via diffusion (extracellular to periplasm) (PROGLYtex)
   L-Prolinylglycine [extracellular space] <-> L-Prolinylglycine [periplasm]

55. Pyruvate transport via diffusion (extracellular to periplasm) (PYRtex)
   Pyruvate [extracellular space] <-> Pyruvate [periplasm]
   Genes: WP_018077838.1 or WP_026177592.1

56. Raffinose transport transport via diffusion extracellular to periplasm (RAFFtex)
   Raffinose [extracellular space] <-> Raffinose [periplasm]
   Genes: WP_018077965.1

57. Sulfate transport via diffusion (extracellular to periplasm) (SO4tex)
   Sulfate [extracellular space] <-> Sulfate [periplasm]
   Genes: WP_018077838.1 or WP_026177592.1

58. D-tartrate transport via diffusion (extracellular to periplasm) (TARTRDtex)
   D-tartrate [extracellular space] <-> D-tartrate [periplasm]

59. Taurine transport via diffusion (extracellular to periplasm) (TAURtex)
   Taurine [extracellular space] <-> Taurine [periplasm]
   Genes: WP_018077838.1 or WP_026177592.1

60. Tetrathionate transport via diffusion extracellular to periplasm (TETtex)
   Tetrathionate [extracellular space] <-> Tetrathionate [periplasm]
   Genes: WP_018077965.1

61. Thiosulfate transport via diffusion (extracellular to periplasm) (TSULtex)
   Thiosulfate [extracellular space] <-> Thiosulfate [periplasm]
   Genes: WP_018077838.1 or WP_026177592.1

62. L-valine transport via diffusion (extracellular to periplasm) (VALtex)
   L-Valine [extracellular space] <-> L-Valine [periplasm]
   Genes: WP_018077838.1 or WP_026177592.1

63. Zinc (Zn+2) transport via diffusion (extracellular to periplasm) (Zn2tex)
   Zinc [extracellular space] <-> Zinc [periplasm]
   Genes: WP_018077838.1 or WP_026177592.1